Degradation of aromatic compounds - Glutamicibacter mishrai
KEGG pathway gmi01220
Organism: Glutamicibacter mishrai (Prokaryotes > Bacteria > Actinomycetota > Glutamicibacter)
Derived from the reference map by orthology, which does not show that the pathway is active here.
Only part of this genome's gene assignments is listed here.
Class: Pathway map

Microorganisms are known to be capable of degrading diverse chemical substances including man-made chemicals in the environment that are mostly aromatic compounds. This diagram illustrates combination patterns of reaction modules for biodegradation of aromatic compounds, consisting of three main types of ring dihydroxylation modules, followed by meta- or ortho-cleavage modules, together with an optional preprocessing module for converting methyl group to carboxyl group on the aromatic ring.

Reactions
Catechol => 2-Hydroxymuconate semialdehyde. Catechol + Oxygen <=> 2-Hydroxymuconate semialdehyde (R00816, EC 1.13.11.2). Catalysed by catechol 2,3-dioxygenase: NMP99_07845.
4-Methylcatechol => 2-Hydroxy-5-methyl-cis,cis-muconic semialdehyde. 4-Methylcatechol + Oxygen <=> 2-Hydroxy-5-methyl-cis,cis-muconic semialdehyde (R05295, EC 1.13.11.2). Catalysed by catechol 2,3-dioxygenase: NMP99_07845.
trans-Cinnamate => cis-3-(3-Carboxyethenyl)-3,5-cyclohexadiene-1,2-diol. trans-Cinnamate + Oxygen + NADH + H+ <=> cis-3-(3-Carboxyethenyl)-3,5-cyclohexadiene-1,2-diol + NAD+ (R06783, EC 1.14.12.19). Catalysed by 3-phenylpropionate/trans-cinnamate dioxygenase ferredoxin reductase component: NMP99_13965, NMP99_14275; 3-phenylpropionate/trans-cinnamate dioxygenase ferredoxin component: NMP99_14280.
2-Hydroxy-5-carboxymethylmuconate semialdehyde => 5-Carboxymethyl-2-hydroxymuconate. 2-Hydroxy-5-carboxymethylmuconate semialdehyde + NAD+ + H2O <=> 5-Carboxymethyl-2-hydroxymuconate + NADH + H+ (R04418, EC 1.2.1.60). Catalysed by 5-carboxymethyl-2-hydroxymuconic-semialdehyde dehydrogenase: hpaE (NMP99_07000).
3,4-Dihydroxybenzoate => 3-Carboxy-cis,cis-muconate. 3,4-Dihydroxybenzoate + Oxygen <=> 3-Carboxy-cis,cis-muconate (R01631, EC 1.13.11.3). Catalysed by protocatechuate 3,4-dioxygenase, alpha subunit: pcaG (NMP99_02230); protocatechuate 3,4-dioxygenase, beta subunit: pcaH (NMP99_02235).
3-Carboxy-cis,cis-muconate => 2-Carboxy-2,5-dihydro-5-oxofuran-2-acetate. 2-Carboxy-2,5-dihydro-5-oxofuran-2-acetate <=> 3-Carboxy-cis,cis-muconate (R03307, EC 5.5.1.2). Catalysed by 3-carboxy-cis,cis-muconate cycloisomerase: NMP99_02225.
2-Carboxy-2,5-dihydro-5-oxofuran-2-acetate => 2-Oxo-2,3-dihydrofuran-5-acetate. 2-Carboxy-2,5-dihydro-5-oxofuran-2-acetate <=> 2-Oxo-2,3-dihydrofuran-5-acetate + CO2 (R03470, EC 4.1.1.44). Catalysed by 4-carboxymuconolactone decarboxylase: pcaC (NMP99_02215).
4-Hydroxybenzoate => 3,4-Dihydroxybenzoate. 4-Hydroxybenzoate + Oxygen + NADPH + H+ <=> 3,4-Dihydroxybenzoate + NADP+ + H2O (R01298, EC 1.14.13.2). Catalysed by p-hydroxybenzoate 3-monooxygenase: NMP99_02240.
2,3-Dihydroxytoluene => 2-Hydroxy-6-keto-2,4-heptadienoate. 2,3-Dihydroxytoluene + Oxygen <=> 2-Hydroxy-6-keto-2,4-heptadienoate (R04089, EC 1.13.11.2). Catalysed by catechol 2,3-dioxygenase: NMP99_07845.
3-Vinylcatechol => 2-Hydroxy-6-oxoocta-2,4,7-trienoate. 3-Vinylcatechol + Oxygen <=> 2-Hydroxy-6-oxoocta-2,4,7-trienoate (R05404, EC 1.13.11.2). Catalysed by catechol 2,3-dioxygenase: NMP99_07845.
2-Chloromaleylacetate => 2-Maleylacetate. 2-Chloromaleylacetate + NADH <=> 2-Maleylacetate + NAD+ + Cl- (R05355, EC 1.3.1.32). Catalysed by maleylacetate reductase: NMP99_16715.
Phenylpropanoate => cis-3-(Carboxy-ethyl)-3,5-cyclo-hexadiene-1,2-diol. Phenylpropanoate + Oxygen + NADH + H+ <=> cis-3-(Carboxy-ethyl)-3,5-cyclo-hexadiene-1,2-diol + NAD+ (R06782, EC 1.14.12.19). Catalysed by 3-phenylpropionate/trans-cinnamate dioxygenase ferredoxin reductase component: NMP99_13965, NMP99_14275; 3-phenylpropionate/trans-cinnamate dioxygenase ferredoxin component: NMP99_14280.
1-Hydroxymethylnaphthalene => 1-Naphthaldehyde. 1-Hydroxymethylnaphthalene + NAD+ <=> 1-Naphthaldehyde + NADH + H+ (R06917, EC 1.1.1.1). Catalysed by alcohol dehydrogenase, propanol-preferring: adhP (NMP99_00820).
(2-Naphthyl)methanol => 2-Naphthaldehyde. (2-Naphthyl)methanol + NAD+ <=> 2-Naphthaldehyde + NADH + H+ (R06927, EC 1.1.1.1). Catalysed by alcohol dehydrogenase, propanol-preferring: adhP.
2-Bromomaleylacetate => 2-Maleylacetate. 2-Bromomaleylacetate + NADH + H+ <=> 2-Maleylacetate + NAD+ + Bromide (R07781, EC 1.3.1.32). Catalysed by maleylacetate reductase: NMP99_16715.
